Organism: Bos taurus
Category: Metabolic

## Description
A triglyceride (TG, triacylglycerol, TAG, or triacylglyceride) is an ester derived from glycerol and three fatty acids. Triglycerides are the main constituents of body fat in humans and other animals, as well as vegetable fat. They are also present in the blood to enable the bidirectional transference of adipose fat and blood glucose from the liver, and are a major component of human skin oils (Wikipedia). De novo biosynthesis of triglycerides is also known as the phosphatidic acid pathway, and it is mainly associated with the liver and adipose tissue. All membrane-localized enzymes are coloured dark green in the image. First, dihydroxyacetone phosphate (or glycerone phosphate) from glycolysis is used by the cytosolic enzyme glycerol-3-phosphate dehydrogenase [NAD(+)] to synthesize sn-glycerol 3-phosphate. Second, the mitochondrial outer membrane enzyme glycerol-3-phosphate acyltransferase esterifies an acyl-group to the sn-1 position of sn-glycerol 3-phosphate to form 1-acyl-sn-glycerol 3-phosphate (lysophosphatidic acid or LPA). The next three steps are localized to the endoplasmic reticulum membrane. The enzyme 1-acyl-sn-glycerol-3-phosphate acyltransferase converts LPA into phosphatidic acid (1,2-diacyl-sn-glycerol 3-phosphate) by esterifying an acyl-group to the sn-2 position of the glycerol backbone. Next, magnesium-dependent phosphatidate phosphatase catalyzes the conversion of phosphatidic acid into diacylglycerol. Last, the enzyme diacylglycerol O-acyltransferase synthesizes triacylglycerol from diacylglycerol and a fatty acyl-CoA.

## Reactions
1. NADH + Dihydroxyacetone phosphate + Hydrogen Ion => NAD + Glycerol 3-phosphate; catalysed by Glycerol-3-phosphate dehydrogenase [NAD(+)], cytoplasmic (GPD1)
2. Meadoyl-CoA + Glycerol 3-phosphate => Coenzyme A + LPA(20:3(5Z,8Z,11Z)/0:0); catalysed by Dihydroxyacetone phosphate acyltransferase (GNPAT)
3. Transport: LPA(20:3(5Z,8Z,11Z)/0:0) [Mitochondrial Outer Membrane] => LPA(20:3(5Z,8Z,11Z)/0:0) [Endoplasmic Reticulum Membrane]
4. LPA(20:3(5Z,8Z,11Z)/0:0) + Eicosatetraenoyl-CoA => Coenzyme A + PA(20:3(5Z,8Z,11Z)/20:4(8Z,11Z,14Z,17Z)); catalysed by 1-acyl-sn-glycerol-3-phosphate acyltransferase alpha (AGPAT1)
5. Water + PA(20:3(5Z,8Z,11Z)/20:4(8Z,11Z,14Z,17Z)) => DG(20:3(5Z,8Z,11Z)/20:4(8Z,11Z,14Z,17Z)/0:0) + Phosphate; catalysed by Lipin 1 (LPIN1)
6. DG(20:3(5Z,8Z,11Z)/20:4(8Z,11Z,14Z,17Z)/0:0) + Adrenoyl-CoA => Coenzyme A + TG(20:3(5Z,8Z,11Z)/20:4(8Z,11Z,14Z,17Z)/22:4(7Z,10Z,13Z,16Z)); catalysed by Diacylglycerol O-acyltransferase 1 (DGAT1)

## Linked pathways
Glycolysis via Dihydroxyacetone phosphate

## Proteins
Glycerol-3-phosphate dehydrogenase [NAD(+)], cytoplasmic (GPD1, Q5EA88); Dihydroxyacetone phosphate acyltransferase (GNPAT, A4IF87); Lipin 1 (LPIN1, E1BPE8); Diacylglycerol O-acyltransferase 1 (DGAT1, Q8MK44); 1-acyl-sn-glycerol-3-phosphate acyltransferase alpha (AGPAT1, Q95JH2)

## Metabolites
Adrenoyl-CoA; Coenzyme A; DG(20:3(5Z,8Z,11Z)/20:4(8Z,11Z,14Z,17Z)/0:0); Dihydroxyacetone phosphate; Eicosatetraenoyl-CoA; Glycerol 3-phosphate; Hydrogen Ion; LPA(20:3(5Z,8Z,11Z)/0:0); Meadoyl-CoA; NAD; NADH; PA(20:3(5Z,8Z,11Z)/20:4(8Z,11Z,14Z,17Z)); Phosphate; TG(20:3(5Z,8Z,11Z)/20:4(8Z,11Z,14Z,17Z)/22:4(7Z,10Z,13Z,16Z)); Water

Pathway: De Novo Triacylglycerol Biosynthesis TG(20:3(5Z,8Z,11Z)/20:4(8Z,11Z,14Z,17Z)/22:4(7Z,10Z,13Z,16Z)) (SMP0076635, PW077651)